One subsystem of 1262845.0 (lanl/friendlyNets), a genome-scale metabolic model of Clostridium sp. CAG:91: 12 reactions and 10 genes.
The model file names no subsystems; reactions are grouped by the subsystem or pathway that their identifiers have in BiGG, VMH, KEGG or MetaCyc, so a group may be only a fragment of its pathway.

1. ATP:L-aspartate 4-phosphotransferase, EC 2.7.2.4
   ATP + L-Aspartate <-> 4-Phospho-L-aspartate + ADP  (cytosol)
   Genes: CDD01347.1

2. L-Aspartate-4-semialdehyde:NADP+ oxidoreductase (phosphorylating), EC 1.2.1.11
   NADPH + H+ + 4-Phospho-L-aspartate -> NADP + Phosphate + L-Aspartate4-semialdehyde  (cytosol)
   Genes: CDD00461.1

3. L-Homoserine:NAD+ oxidoreductase, EC 1.1.1.3
   L-Homoserine + NAD <-> NADH + H+ + L-Aspartate4-semialdehyde  (cytosol)
   Genes: CDD01348.1

4. L-Homoserine:NADP+ oxidoreductase, EC 1.1.1.3
   NADP + L-Homoserine <-> NADPH + H+ + L-Aspartate4-semialdehyde  (cytosol)
   Genes: CDD01348.1

5. ATP:(R)-glycerate 3-phosphotransferase, EC 2.7.1.31
   Glycerate + ATP -> 3-Phosphoglycerate + ADP + H+  (cytosol)
   Genes: CDD03065.1

6. 3-Phospho-D-glycerate:NAD+ 2-oxidoreductase, EC 1.1.1.95
   NAD + 3-Phosphoglycerate <-> 3-Phosphonooxypyruvate + NADH + H+  (cytosol)
   Genes: CDD01040.1

7. 3-Phosphoserine:2-oxoglutarate aminotransferase, EC 2.6.1.52
   L-Glutamate + 3-Phosphonooxypyruvate -> 2-Oxoglutarate + phosphoserine  (cytosol)

8. O-phospho-L-serine phosphohydrolase, EC 3.1.3.3
   phosphoserine + H2O -> Phosphate + L-Serine  (cytosol)
   Genes: CDD03245.1

9. L-serine ammonia-lyase, EC 4.2.1.13, 4.3.1.17, 4.3.1.19
   L-Serine -> NH3 + Pyruvate  (cytosol)
   Genes: CDD04543.1 and CDD04549.1

10. 5,10-Methylenetetrahydrofolate:glycine hydroxymethyltransferase, EC 2.1.2.1
   H2O + Glycine + 5-10-Methylenetetrahydrofolate <-> Tetrahydrofolate + L-Serine  (cytosol)
   Genes: CDD01351.1

11. ATP:L-homoserine O-phosphotransferase, EC 2.7.1.39
   ATP + L-Homoserine -> O-Phospho-L-homoserine + ADP + H+  (cytosol)
   Genes: CDD03245.1

12. O-phospho-L-homoserine phosphate-lyase (adding water;L-threonine-forming), EC 4.2.3.1, 4.2.99.2
   H2O + O-Phospho-L-homoserine -> Phosphate + L-Threonine  (cytosol)
   Genes: CDC99122.1

Subsystem: Glycine, serine and threonine metabolism